One subsystem of output_orthofinder_from_IAI1 (PaulineGHG/aucomana), a genome-scale metabolic model of an organism or community that the file does not name: 6 reactions and 7 genes.

1. glutamyl-tRNA synthetase
   ATP + a tRNAglu + L-glutamate → an L-glutamyl-[tRNAGlu] + diphosphate + AMP  (cytosol)
   Genes: (LF82_0856) or (LF82_0888)

2. glutamyl tRNA reductase
   H+ + an L-glutamyl-[tRNAGlu] + NADPH → (S)-4-amino-5-oxopentanoate + NADP+ + a tRNAglu  (cytosol)
   Genes: LF82_0975

3. glutamate-1-semialdehyde aminotransferase (aminomutase)
   (S)-4-amino-5-oxopentanoate → 5-aminolevulinate  (cytosol)
   Genes: LF82_0983

4. porphobilinogen synthase
   2 5-aminolevulinate → 2 H2O + H+ + porphobilinogen  (cytosol)
   Genes: LF82_0976

5. hydroxymethylbilane synthase
   4 porphobilinogen + H2O → preuroporphyrinogen + 4 ammonium  (cytosol)
   Genes: LF82_0977

6. uroporphyrinogen III synthase
   preuroporphyrinogen → H2O + uroporphyrinogen-III  (cytosol)
   Genes: LF82_0978

Subsystem: tetrapyrrole biosynthesis I (from glutamate)